1496.3074.PATRIC.KEGGprot.bhi (csbl/cdifficile_diet_interactions): Drug metabolism - cytochrome P450
Organism: an organism or community that the file does not name
3 reactions and 1 gene.
The model file names no subsystems; reactions are grouped by the subsystem or pathway that their identifiers have in BiGG, VMH, KEGG or MetaCyc, so a group may be only a fragment of its pathway.
Gene identifiers with a prefix, such as toc:Toce_0214, appear to be sequence matches in KEGG and can belong to other species.

- 2-Phenyl-1,3-propanediol monocarbamate + NAD <=> 3-Carbamoyl-2-phenylpropionaldehyde + NADH + H+ in the cytosol. 2-phenyl-1,3-propanediol monocarbamate:NAD+ oxidoreductase (EC 1.1.1.1), encoded by toc:Toce_0214.
- 4-Hydroxy-5-phenyltetrahydro-1,3-oxazin-2-one + NAD => 5-Phenyl-1,3-oxazinane-2,4-dione + NADH + H+ in the cytosol. 4-hydroxy-5-phenyltetrahydro-1,3-oxazin-2-one:NAD+ oxidoreductase (EC 1.1.1.1), encoded by toc:Toce_0214.
- Aldophosphamide + NADH + H+ <=> Alcophosphamide + NAD in the cytosol. alcophosphamide:NAD+ oxidoreductase (EC 1.1.1.1), encoded by toc:Toce_0214.